Ascorbate and aldarate metabolism in Escherichia coli 2749250
Subsystem of AGORA2 Escherichia coli 2749250, a genome-scale metabolic model of Escherichia coli 2749250, version 2.01. It holds 8 reactions and 14 genes.

- 2-Dehydro-3-deoxy-L-pentonate -> 2,5-Dioxopentanoate + H2O in the cytosol. 2-Dehydro-3-deoxy-L-arabinonate hydro-lyase (EC 4.2.1.43), encoded by EC2749250_RS12655 or WP_001479399.1.
- L-ascorbate-6-phosphate + H2O -> 3-keto-L-gulonate-6-phosphate + H+ in the cytosol. L-ascorbate 6-phosphate lactonase (EC 3.1.1.-), encoded by EC2749250_RS02700.
- D-Galactarate -> 5-Dehydro-4-deoxy-D-glucarate + H2O in the cytosol. galactarate dehydratase (EC 4.2.1.42), encoded by EC2749250_RS07030 or (EC2749250_RS04365 or WP_001226604.1 or WP_000699442.1 or EC2749250_RS12595 or EC2749250_RS13335).
- 5-Dehydro-4-deoxy-D-glucarate -> 2-Hydroxy-3-oxopropanoate + Pyruvate in the cytosol. 5-dehydro-4-deoxyglucarate aldolase (EC 4.1.2.20), encoded by EC2749250_RS07045.
- 2-Hydroxy-3-oxopropanoate + Pyruvate <-> 2-Dehydro-3-deoxy-D-glucarate in the cytosol. 2-dehydro-3-deoxyglucarate aldolase (EC 4.1.2.20), encoded by EC2749250_RS07045.
- D-glucarate(2-) -> 5-Dehydro-4-deoxy-D-glucarate + H2O in the cytosol. glucarate dehydratase (EC 4.2.1.40), encoded by WP_000211622.1 or EC2749250_RS09055 or WP_000098237.1.
- D-glucarate(2-) -> 2-Dehydro-3-deoxy-D-glucarate + H2O in the cytosol. D-glucarate hydro-lyase (EC 4.2.1.40), encoded by WP_000098237.1 or EC2749250_RS09055 or WP_000211622.1.
- L-gulono-1,4-lactone + H2O <-> L-gulonate + H+ in the cytosol. L-Gulono-1,4-lactone lactonohydrolase, encoded by WP_000635545.1.

Genes: EC2749250_RS12655, WP_001479399.1, EC2749250_RS07045, EC2749250_RS02700, EC2749250_RS07030, EC2749250_RS04365, WP_001226604.1, WP_000699442.1, EC2749250_RS12595, EC2749250_RS13335, WP_000211622.1, EC2749250_RS09055, WP_000098237.1, WP_000635545.1